Pathway: Arginine and proline metabolism - Pseudomonas protegens CHA0
KEGG pathway pprc00330
Organism: Pseudomonas protegens CHA0 (Prokaryotes > Bacteria > other Gammaproteobacteria > Pseudomonas)
The steps and any description are KEGG's general ones. This genome's genes are matched to them by orthology.
Class: Metabolism > Amino acid metabolism

Arginine succinyltransferase pathway, arginine => glutamate (module M00879, complete in this genome):
1. L-Arginine => N2-Succinyl-L-arginine. Succinyl-CoA + L-Arginine <=> CoA + N2-Succinyl-L-arginine (R00832, EC 2.3.1.109). Catalysed by arginine N-succinyltransferase: aruG1 (PFLCHA0_c23030), astA1 (PFLCHA0_c23040), aruG2 (PFLCHA0_c30830), aruG3 (PFLCHA0_c45850), astA2 (PFLCHA0_c45860).
2. N2-Succinyl-L-arginine => N2-Succinyl-L-ornithine. N2-Succinyl-L-arginine + 2 H2O <=> N2-Succinyl-L-ornithine + CO2 + 2 Ammonia (R04189, EC 3.5.3.23). Catalysed by succinylarginine dihydrolase: astB (PFLCHA0_c45830).
3. N2-Succinyl-L-ornithine => N-Succinyl-L-glutamate 5-semialdehyde. N2-Succinyl-L-ornithine + 2-Oxoglutarate <=> N-Succinyl-L-glutamate 5-semialdehyde + L-Glutamate (R04217, EC 2.6.1.81). Catalysed by succinylornithine aminotransferase: argD2 (PFLCHA0_c45870).
4. N-Succinyl-L-glutamate 5-semialdehyde => N-Succinyl-L-glutamate. N-Succinyl-L-glutamate 5-semialdehyde + NAD+ + H2O <=> N-Succinyl-L-glutamate + NADH + H+ (R05049, EC 1.2.1.71). Catalysed by succinylglutamic semialdehyde dehydrogenase: astD (PFLCHA0_c45840).
5. N-Succinyl-L-glutamate => L-Glutamate. N-Succinyl-L-glutamate + H2O <=> L-Glutamate + Succinate (R00411, EC 3.5.1.96). Catalysed by succinylglutamate desuccinylase: astE (PFLCHA0_c45810).

Proline biosynthesis, glutamate => proline (module M00015, complete in this genome):
1. L-Glutamate => L-Glutamyl 5-phosphate. ATP + L-Glutamate <=> ADP + L-Glutamyl 5-phosphate (R00239, EC 2.7.2.11). Catalysed by glutamate 5-kinase: proB (PFLCHA0_c53000).
2. L-Glutamyl 5-phosphate => L-Glutamate 5-semialdehyde. L-Glutamate 5-semialdehyde + Orthophosphate + NADP+ <=> L-Glutamyl 5-phosphate + NADPH + H+ (R03313, EC 1.2.1.41). Catalysed by glutamate-5-semialdehyde dehydrogenase: proA (PFLCHA0_c54260).
3. L-Glutamate 5-semialdehyde <=> (S)-1-Pyrroline-5-carboxylate. L-Glutamate 5-semialdehyde <=> (S)-1-Pyrroline-5-carboxylate + H2O (R03314). Non-enzymatic.
4. (S)-1-Pyrroline-5-carboxylate <=> L-Proline. L-Proline + NADP+ <=> (S)-1-Pyrroline-5-carboxylate + NADPH + H+ (R01251, EC 1.5.1.2). Catalysed by pyrroline-5-carboxylate reductase: proC (PFLCHA0_c57930).

Proline degradation, proline => glutamate (module M00970, complete in this genome):
1. L-Proline => (S)-1-Pyrroline-5-carboxylate. L-Proline + Quinone <=> (S)-1-Pyrroline-5-carboxylate + Hydroquinone (R01253, EC 1.5.5.2). Catalysed by RHH-type transcriptional regulator, proline utilization regulon repressor / proline dehydrogenase / delta 1-pyrroline-5-carboxylate dehydrogenase: putA (PFLCHA0_c05020).
2. (S)-1-Pyrroline-5-carboxylate <=> L-Glutamate 5-semialdehyde. L-Glutamate 5-semialdehyde <=> (S)-1-Pyrroline-5-carboxylate + H2O (R03314). Non-enzymatic.
3. L-Glutamate 5-semialdehyde => L-Glutamate. L-Glutamate 5-semialdehyde + NADP+ + H2O <=> L-Glutamate + NADPH + H+ (R13148, EC 1.2.1.88). Catalysed by RHH-type transcriptional regulator, proline utilization regulon repressor / proline dehydrogenase / delta 1-pyrroline-5-carboxylate dehydrogenase: putA.

GABA biosynthesis, prokaryotes, putrescine => GABA (module M00136, partly present):
1. Putrescine => gamma-L-Glutamylputrescine. Reaction R07414. No gene is listed for this step.
2. gamma-L-Glutamylputrescine => gamma-Glutamyl-gamma-aminobutyraldehyde. gamma-L-Glutamylputrescine + H2O + Oxygen <=> gamma-Glutamyl-gamma-aminobutyraldehyde + Ammonia + Hydrogen peroxide (R07415, EC 1.4.3.-). Catalysed by gamma-glutamylputrescine oxidase: puuB2 (PFLCHA0_c21300), puuB3 (PFLCHA0_c24090), puuB4 (PFLCHA0_c25350), puuB5 (PFLCHA0_c29960), puuB7 (PFLCHA0_c60010).
3. gamma-Glutamyl-gamma-aminobutyraldehyde => 4-(L-gamma-Glutamylamino)butanoate. gamma-Glutamyl-gamma-aminobutyraldehyde + NAD+ + H2O <=> 4-(L-gamma-Glutamylamino)butanoate + NADH + H+ (R07417, EC 1.2.1.99). Catalysed by 4-(gamma-glutamylamino)butanal dehydrogenase: puuC2 (PFLCHA0_c35640). Alternatively: gamma-Glutamyl-gamma-aminobutyraldehyde + NADP+ + H2O <=> 4-(L-gamma-Glutamylamino)butanoate + NADPH + H+ (R07418, EC 1.2.1.99). Catalysed by 4-(gamma-glutamylamino)butanal dehydrogenase: puuC2.
4. 4-(L-gamma-Glutamylamino)butanoate => 4-Aminobutanoate. Reaction R07419. No gene is listed for this step.

GABA biosynthesis, eukaryotes, putrescine => GABA (module M00135, partly present):
1. Putrescine => N-Acetylputrescine. Reaction R01156. No gene is listed for this step.
2. N-Acetylputrescine => N4-Acetylaminobutanal. N-Acetylputrescine + H2O + Oxygen <=> N4-Acetylaminobutanal + Ammonia + Hydrogen peroxide (R04025, EC 1.4.3.4). Catalysed by monoamine oxidase: PFLCHA0_c14200.
3. N4-Acetylaminobutanal => 4-Acetamidobutanoate. N4-Acetylaminobutanal + NAD+ + H2O <=> 4-Acetamidobutanoate + NADH + H+ (R05050, EC 1.2.1.3). Catalysed by aldehyde dehydrogenase (NAD+): yfmT (PFLCHA0_c35090), puuC3 (PFLCHA0_c36890).
4. 4-Acetamidobutanoate => 4-Aminobutanoate. Reaction R01987. No gene is listed for this step.

Further reactions:
* L-Arginine => Agmatine. L-Arginine <=> Agmatine + CO2 (R00566, EC 4.1.1.19). Catalysed by arginine decarboxylase: adiA (PFLCHA0_c33220); arginine decarboxylase: speA (PFLCHA0_c06890).
* (S)-1-Pyrroline-5-carboxylate <=> L-Proline. L-Proline + NAD+ <=> (S)-1-Pyrroline-5-carboxylate + NADH + H+ (R01248, EC 1.5.1.2). Catalysed by pyrroline-5-carboxylate reductase: proC.
* L-Ornithine => Putrescine. L-Ornithine <=> Putrescine + CO2 (R00670, EC 4.1.1.17). Catalysed by ornithine decarboxylase: ldc (PFLCHA0_c08810).
* 4-Guanidinobutanamide => 4-Guanidinobutanoate. 4-Guanidinobutanamide + H2O <=> 4-Guanidinobutanoate + Ammonia (R03180, EC 3.5.1.4). Catalysed by amidase: PFLCHA0_c13820, PFLCHA0_c51380.
* 4-Guanidinobutanoate <=> 4-Aminobutanoate. 4-Guanidinobutanoate + H2O <=> 4-Aminobutanoate + Urea (R01990, EC 3.5.3.7). Catalysed by guanidinobutyrase: gbh2 (PFLCHA0_c16100).
* L-Arginine => 5-Guanidino-2-oxopentanoate. L-Arginine + Pyruvate <=> 5-Guanidino-2-oxopentanoate + L-Alanine (R08197, EC 2.6.1.84). Catalysed by arginine:pyruvate transaminase: aspC2 (PFLCHA0_c27760), aspC3 (PFLCHA0_c33840), yugH (PFLCHA0_c49990).
* 5-Guanidino-2-oxopentanoate => 4-Guanidinobutanal. 5-Guanidino-2-oxopentanoate <=> 4-Guanidinobutanal + CO2 (R03178, EC 4.1.1.75). Catalysed by 5-guanidino-2-oxopentanoate decarboxylase: ilvB1 (PFLCHA0_c27750).
* 4-Guanidinobutanal => 4-Guanidinobutanoate. 4-Guanidinobutanal + NAD+ + H2O <=> 4-Guanidinobutanoate + NADH + H+ (R03177, EC 1.2.1.54). Catalysed by 4-guanidinobutyraldehyde dehydrogenase / NAD-dependent aldehyde dehydrogenase: puuC1 (PFLCHA0_c24080), puuC4 (PFLCHA0_c60050).
* Agmatine => N-Carbamoylputrescine. Agmatine + H2O <=> N-Carbamoylputrescine + Ammonia (R01416, EC 3.5.3.12). Catalysed by agmatine deiminase: aguA (PFLCHA0_c03140).
* N-Carbamoylputrescine => Putrescine. N-Carbamoylputrescine + H2O <=> Putrescine + CO2 + Ammonia (R01152, EC 3.5.1.53). Catalysed by N-carbamoylputrescine amidase: PFLCHA0_c03130.
* 4-Aminobutyraldehyde => 4-Aminobutanoate. 4-Aminobutyraldehyde + NADP+ + H2O <=> 4-Aminobutanoate + NADPH + H+ (R01986, EC 1.2.1.3). Catalysed by aldehyde dehydrogenase (NAD+): yfmT, puuC3.
* 4-Aminobutyraldehyde => 4-Aminobutanoate. 4-Aminobutyraldehyde + NAD+ + H2O <=> 4-Aminobutanoate + NADH + H+ (R02549, EC 1.2.1.3, 1.2.1.-). Catalysed by aldehyde dehydrogenase (NAD+): yfmT, puuC3; 4-guanidinobutyraldehyde dehydrogenase / NAD-dependent aldehyde dehydrogenase: puuC1, puuC4.
* Putrescine => 4-Aminobutyraldehyde. Putrescine + Pyruvate <=> 4-Aminobutyraldehyde + L-Alanine (R08714, EC 2.6.1.113). Catalysed by putrescine---pyruvate transaminase: PFLCHA0_c32480, PFLCHA0_c35620, PFLCHA0_c58810.
* Carboxyspermidine => Spermidine. Carboxyspermidine <=> Spermidine + CO2 (R09081, EC 4.1.1.96). Catalysed by carboxynorspermidine decarboxylase: nspC (PFLCHA0_c35790).
* Creatine => Urea + Sarcosine. Creatine + H2O <=> Sarcosine + Urea (R01566, EC 3.5.3.3). Catalysed by creatinase: PFLCHA0_c52730.
* Creatinine => N-Methylhydantoin. Creatinine + H2O <=> N-Methylhydantoin + Ammonia (R02922, EC 3.5.4.21). Catalysed by cytosine/creatinine deaminase: codA (PFLCHA0_c40920).
* L-Glutamate 5-semialdehyde => L-Glutamate. L-Glutamate 5-semialdehyde + NAD+ + H2O <=> L-Glutamate + NADH + H+ (R00245, EC 1.2.1.88). Catalysed by RHH-type transcriptional regulator, proline utilization regulon repressor / proline dehydrogenase / delta 1-pyrroline-5-carboxylate dehydrogenase: putA.
* (S)-1-Pyrroline-5-carboxylate => L-Glutamate. (S)-1-Pyrroline-5-carboxylate + NAD+ + 2 H2O <=> L-Glutamate + NADH + H+ (R00707, EC 1.2.1.88). Catalysed by RHH-type transcriptional regulator, proline utilization regulon repressor / proline dehydrogenase / delta 1-pyrroline-5-carboxylate dehydrogenase: putA.
* L-1-Pyrroline-3-hydroxy-5-carboxylate => Hydroxyproline. Hydroxyproline + NAD+ <=> L-1-Pyrroline-3-hydroxy-5-carboxylate + NADH + H+ (R03291, EC 1.5.1.2). Catalysed by pyrroline-5-carboxylate reductase: proC.
* L-1-Pyrroline-3-hydroxy-5-carboxylate => Hydroxyproline. Hydroxyproline + NADP+ <=> L-1-Pyrroline-3-hydroxy-5-carboxylate + NADPH + H+ (R03293, EC 1.5.1.2). Catalysed by pyrroline-5-carboxylate reductase: proC.
* L-4-Hydroxyglutamate semialdehyde => L-erythro-4-Hydroxyglutamate. L-erythro-4-Hydroxyglutamate + NADH + H+ <=> L-4-Hydroxyglutamate semialdehyde + NAD+ + H2O (R05051, EC 1.2.1.88). Catalysed by RHH-type transcriptional regulator, proline utilization regulon repressor / proline dehydrogenase / delta 1-pyrroline-5-carboxylate dehydrogenase: putA.
* L-erythro-4-Hydroxyglutamate => (4R)-4-Hydroxy-2-oxoglutarate. L-erythro-4-Hydroxyglutamate + 2-Oxoglutarate <=> (4R)-4-Hydroxy-2-oxoglutarate + L-Glutamate (R05052, EC 2.6.1.1). Catalysed by aspartate aminotransferase: PFLCHA0_c21800; aspartate aminotransferase: phhC (PFLCHA0_c16460).
* L-1-Pyrroline-3-hydroxy-5-carboxylate => L-erythro-4-Hydroxyglutamate. L-1-Pyrroline-3-hydroxy-5-carboxylate + NAD+ + 2 H2O <=> L-erythro-4-Hydroxyglutamate + NADH + H+ (R04444, EC 1.2.1.88). Catalysed by RHH-type transcriptional regulator, proline utilization regulon repressor / proline dehydrogenase / delta 1-pyrroline-5-carboxylate dehydrogenase: putA.
* L-1-Pyrroline-3-hydroxy-5-carboxylate => L-erythro-4-Hydroxyglutamate. L-1-Pyrroline-3-hydroxy-5-carboxylate + NADP+ + 2 H2O <=> L-erythro-4-Hydroxyglutamate + NADPH + H+ (R04445, EC 1.2.1.88). Catalysed by RHH-type transcriptional regulator, proline utilization regulon repressor / proline dehydrogenase / delta 1-pyrroline-5-carboxylate dehydrogenase: putA.
* L-Ornithine <=> L-Proline. L-Ornithine <=> L-Proline + Ammonia (R00671, EC 4.3.1.12). Catalysed by ornithine cyclodeaminase: arcB1 (PFLCHA0_c36820).
* Peptide => L-Proline. Peptide + H2O <=> L-Proline + Peptide (R00135, EC 3.4.11.5). Catalysed by proline iminopeptidase: pip (PFLCHA0_c04180).
* Carboxynorspermidine => Norspermidine. Carboxynorspermidine <=> Norspermidine + CO2 (R09082, EC 4.1.1.96). Catalysed by carboxynorspermidine decarboxylase: nspC.

Other genes on the map:
* gatA3 (PFLCHA0_c28350): glutamyl-tRNA(Gln) amidotransferase subunit
* gatA4 (PFLCHA0_c37250): glutamyl-tRNA(Gln) amidotransferase subunit

Modules complete in this genome:
* Proline biosynthesis, glutamate => proline (M00015)
* Arginine succinyltransferase pathway, arginine => glutamate (M00879)
* Proline degradation, proline => glutamate (M00970)
